One subsystem of blankName (saracardoso/Metabolic_Models), a genome-scale metabolic model of Homo sapiens: 62 reactions and 22 genes.

1. MAR00709, EC 3.1.2.2, 3.1.2.22
   H2O + palmitoyl-CoA => CoA + H+ + palmitate  (peroxisome)
   Genes: ACOT7 or ACOT2 or PPT1 or BAAT or ACOT4 or ACOT1 or ACOT6 or PPT2 or EGFL8
   Evidence: PMID 10092594, 6151837
   KEGG R01274; MetaNetX MNXR99131 Closed in the default model.

2. MAR02172, EC 3.1.2.14, 3.1.2.21
   dodecanoyl-[ACP] + H2O => [ACP] + H+ + lauric acid  (cytosol)
   Genes: OLAH or FASN
   KEGG R04014; MetaNetX MNXR108591 Closed in the default model.

3. MAR02150, EC 2.3.1.85
   [ACP] + acetyl-CoA => acetyl-[ACP] + CoA  (cytosol)
   Genes: FASN
   Evidence: PMID 11750882, 4452359, 6137188, 7567999, 7834997, 8962082
   KEGG R01624; MetaNetX MNXR95376 Closed in the default model.

4. MAR02151, EC 2.3.1.85, 2.3.1.39
   [ACP] + malonyl-CoA => CoA + malonyl-[ACP]  (cytosol)
   Genes: MCAT or FASN
   Evidence: PMID 11750882, 12882974, 4452359, 6137188, 7567999, 7834997, 8962082
   KEGG R01626; MetaNetX MNXR101421 Closed in the default model.

5. 3-Oxoacyl-Acp Synthase, Mitochondrial Polyunsaturated Fatty Acid Biosynthesis, EC 2.3.1.85
   H+ + hexadecanoyl-[ACP] + malonyl-[ACP] => [ACP] + CO2 + 3-Oxostearoyl-ACP  (cytosol)
   Genes: OXSM
   Evidence: PMID 11750882, 4452359, 6137188, 7567999, 7834997, 8962082 Closed in the default model.

6. Fatty Acid Synthase Polyunsaturated Fatty Acid Biosynthesis, EC 2.3.1.85
   H+ + NADPH + 3-Oxostearoyl-ACP => NADP+ + 3-Hydroxystearoyl-ACP  (cytosol)
   Genes: FASN
   Evidence: PMID 11750882, 4452359, 6137188, 7567999, 7834997, 8962082 Closed in the default model.

7. Fatty Acid Synthase Polyunsaturated Fatty Acid Biosynthesis, EC 2.3.1.85
   3-Hydroxystearoyl-ACP => H2O + (2E)-Octadecenoyl-ACP  (cytosol)
   Genes: FASN
   Evidence: PMID 7567999 Closed in the default model.

8. Fatty Acid Synthase Polyunsaturated Fatty Acid Biosynthesis, EC 2.3.1.85
   H+ + NADPH + (2E)-Octadecenoyl-ACP => NADP+ + Stearoyl-ACP  (cytosol)
   Genes: FASN
   Evidence: PMID 7567999 Closed in the default model.

9. Oleoyl-Acp Hydrolase, EC 2.3.1.85
   H2O + Stearoyl-ACP => [ACP] + H+ + stearate  (cytosol)
   Genes: OLAH
   Evidence: PMID 7567999 Closed in the default model.

10. MAR02177, EC 3.1.2.14, 2.3.1.85
   H2O + tetradecanoyl-[ACP] => [ACP] + H+ + myristic acid  (cytosol)
   Genes: OLAH or FASN
   KEGG R08159; MetaNetX MNXR111736 Closed in the default model.

11. MAR02182, EC 3.1.2.14, 2.3.1.85
   H2O + hexadecanoyl-[ACP] => [ACP] + H+ + palmitate  (cytosol)
   Genes: OLAH or FASN
   Evidence: PMID 7567999
   KEGG R01706; MetaNetX MNXR107135, MNXR99097 Closed in the default model.

12. Fas180, EC 2.7.1.91
   3 H+ + malonyl-CoA + 2 NADPH + palmitate => CO2 + CoA + H2O + 2 NADP+ + stearate  (cytosol)
   Evidence: PMID 22041191
   MetaNetX MNXR99402 Closed in the default model.

13. MAR02248, EC 3.1.2.14, 2.3.1.85
   H2O + tridecanoyl-[ACP] => [ACP] + H+ + tridecylic acid  (cytosol)
   Genes: OLAH or FASN Closed in the default model.

14. MAR02253, EC 3.1.2.14, 2.3.1.85
   H2O + pentadecanoyl-[ACP] => [ACP] + H+ + pentadecylic acid  (cytosol)
   Genes: OLAH or FASN Closed in the default model.

15. MAR02258, EC 3.1.2.14, 2.3.1.85
   H2O + heptadecanoyl-[ACP] => [ACP] + H+ + margaric acid  (cytosol)
   Genes: OLAH or FASN Closed in the default model.

16. Fatty Acyl Coenzyme A Desaturase (N-C18:2CoA -> N-C18:3CoA), EC 1.14.19.1
   H+ + linolenoyl-CoA + NADH + O2 => (6Z,9Z,12Z,15Z)-octadecatetraenoyl-CoA + 2 H2O + NAD+  (cytosol)
   Genes: FADS2
   MetaNetX MNXR97241 Closed in the default model.

17. Fatty-Acyl Coenzyme A Elongation (N-C20:4CoA), EC 2.3.1.86
   (6Z,9Z,12Z,15Z)-octadecatetraenoyl-CoA + 5 H+ + malonyl-CoA + 4 NADPH + O2 => (8Z,11Z,14Z,17Z)-eicosatetraenoyl-CoA + CO2 + CoA + 3 H2O + 4 NADP+  (cytosol)
   Genes: ELOVL5 or ELOVL4 or ELOVL6 or ELOVL2
   Evidence: PMID 11138005, 15189125
   MetaNetX MNXR99220 Closed in the default model.

18. Fatty Acyl Coenzyme A Desaturase (N-C20:4CoA -> N-C20:5CoA), EC 1.14.19.1
   (8Z,11Z,14Z,17Z)-eicosatetraenoyl-CoA + H+ + NADH + O2 => (5Z,8Z,11Z,14Z,17Z)-eicosapentaenoyl-CoA + 2 H2O + NAD+  (cytosol)
   Genes: FADS1
   MetaNetX MNXR97251

19. Fatty-Acyl Coenzyme A Elongation (N-C20:5CoA), EC 2.3.1.86
   (5Z,8Z,11Z,14Z,17Z)-eicosapentaenoyl-CoA + 5 H+ + malonyl-CoA + 4 NADPH + O2 => (7Z,10Z,13Z,16Z,19Z)-docosapentaenoyl-CoA + CO2 + CoA + 3 H2O + 4 NADP+  (cytosol)
   Genes: ELOVL5 or ELOVL4 or ELOVL6 or ELOVL2
   Evidence: PMID 11138005, 15189125
   MetaNetX MNXR99224 Closed in the default model.

20. Fatty Acyl Coenzyme A Desaturase (N-C18:2CoA -> N-C18:3CoA), EC 1.14.99.25
   H+ + linoleoyl-CoA + NADH + O2 => gamma-linolenoyl-CoA + 2 H2O + NAD+  (cytosol)
   Genes: FADS2 or FADS1
   MetaNetX MNXR97249 Closed in the default model.

21. Fatty-Acyl Coenzyme A Elongation (N-C18:3CoA), EC 2.3.1.86
   gamma-linolenoyl-CoA + 5 H+ + malonyl-CoA + 4 NADPH + O2 => CO2 + CoA + dihomo-gamma-linolenoyl-CoA + 3 H2O + 4 NADP+  (cytosol)
   Genes: ELOVL5 or ELOVL4 or ELOVL6 or ELOVL2
   Evidence: PMID 11138005, 15189125
   MetaNetX MNXR99218 Closed in the default model.

22. Fatty Acyl Coenzyme A Desaturase (N-C20:3CoA -> N-C20:4CoA), EC 1.14.19.1
   dihomo-gamma-linolenoyl-CoA + H+ + NADH + O2 => arachidonyl-CoA + 2 H2O + NAD+  (cytosol)
   Genes: FADS1
   MetaNetX MNXR97250

23. Fatty-Acyl Coenzyme A Elongation (N-C20:4CoA), EC 2.3.1.86
   arachidonyl-CoA + 5 H+ + malonyl-CoA + 4 NADPH + O2 => (7Z,10Z,13Z,16Z)-docosatetraenoyl-CoA + CO2 + CoA + 3 H2O + 4 NADP+  (cytosol)
   Genes: ELOVL5 or ELOVL4 or ELOVL6 or ELOVL2
   Evidence: PMID 11138005, 15189125
   MetaNetX MNXR99222 Closed in the default model.

24. Fatty Acyl Coenzyme A Desaturase (N-C22:4CoA -> N-C22:5CoA), EC 1.14.19.1
   H+ + NADH + O2 + (7Z,10Z,13Z,16Z)-docosatetraenoyl-CoA => (4Z,7Z,10Z,13Z,16Z)-docosapentaenoyl-CoA + 2 H2O + NAD+  (peroxisome)
   MetaNetX MNXR97252 Closed in the default model.

25. Fatty Acyl Coenzyme A Desaturase (N-C22:5CoA -> N-C22:6CoA), EC 1.14.19.1
   H+ + NADH + O2 + (7Z,10Z,13Z,16Z,19Z)-docosapentaenoyl-CoA => (4Z,7Z,10Z,13Z,16Z,19Z)-docosahexaenoyl-CoA + 2 H2O + NAD+  (peroxisome)
   MetaNetX MNXR97253

26. Fatty Acyl Coenzyme A Synthase (N-C8:0CoA), Lumped Reaction, EC 2.3.1.86
   acetyl-CoA + 9 H+ + 3 malonyl-CoA + 6 NADPH => 3 CO2 + 3 CoA + 3 H2O + 6 NADP+ + octanoyl-CoA  (cytosol)
   Genes: FASN
   Evidence: PMID 11756679, 15507492, 2669958
   MetaNetX MNXR99415 Closed in the default model.

27. Fatty Acyl Coenzyme A Synthase (N-C10:0CoA), EC 2.3.1.86
   3 H+ + malonyl-CoA + 2 NADPH + octanoyl-CoA => CO2 + CoA + decanoyl-CoA + H2O + 2 NADP+  (cytosol)
   Evidence: PMID 11756679, 15507492, 2669958
   MetaNetX MNXR99385 Closed in the default model.

28. Fatty-Acyl Coenzyme A Synthase (N-C12:0CoA), EC 2.3.1.86
   decanoyl-CoA + 3 H+ + malonyl-CoA + 2 NADPH => CO2 + CoA + H2O + lauroyl-CoA + 2 NADP+  (cytosol)
   Evidence: PMID 11756679, 15507492
   MetaNetX MNXR99389 Closed in the default model.

29. Fatty-Acyl Coenzyme A Synthase (N-C14:0CoA), EC 2.3.1.86
   3 H+ + lauroyl-CoA + malonyl-CoA + 2 NADPH => CO2 + CoA + H2O + myristoyl-CoA + 2 NADP+  (cytosol)
   Evidence: PMID 11756679, 15507492, 2669958
   MetaNetX MNXR99393 Closed in the default model.

30. Fatty-Acyl Coenzyme A Synthase (N-C16:0CoA), EC 2.3.1.86
   3 H+ + malonyl-CoA + myristoyl-CoA + 2 NADPH => CO2 + CoA + H2O + 2 NADP+ + palmitoyl-CoA  (cytosol)
   Evidence: PMID 11756679, 15507492, 2669958
   MetaNetX MNXR99399 Closed in the default model.

31. Palmitoyl Coenzyme A Desaturase (N-C16:0CoA -> N-C16:1CoA), EC 1.14.19.1
   H+ + NADH + O2 + palmitoyl-CoA => 2 H2O + NAD+ + palmitoleoyl-CoA  (cytosol)
   Genes: SCD
   Evidence: PMID 14967823
   MetaNetX MNXR97239

32. RE3241C, EC 2.3.1.16
   H+ + malonyl-CoA + palmitoleoyl-CoA => CO2 + CoA + 3-Oxo-Cis-9-Octadecenoyl Coenzyme A  (cytosol)
   Genes: ELOVL5 or ELOVL4 or ELOVL6 or ELOVL2
   Evidence: PMID 10970790
   MetaNetX MNXR103846 Closed in the default model.

33. RE3242C, EC 2.3.1.16
   H+ + NADPH + 3-Oxo-Cis-9-Octadecenoyl Coenzyme A => NADP+ + 3(S)-Hydroxy-Cis-9-Octadecenoyl Coenzyme A  (cytosol)
   Evidence: PMID 10970790
   MetaNetX MNXR103847 Closed in the default model.

34. RE3243C, EC 4.2.1.17
   3(S)-Hydroxy-Cis-9-Octadecenoyl Coenzyme A => H2O + Trans,Cis-2,9-Octadecadienoyl Coenzyme A  (cytosol)
   Evidence: PMID 10970790, 11567032, 2114179
   MetaNetX MNXR103848 Closed in the default model.

35. RE3244C, EC 5.1.99.4
   H+ + NADPH + Trans,Cis-2,9-Octadecadienoyl Coenzyme A => NADP+ + oleoyl-CoA  (cytosol)
   Evidence: PMID 10970790
   MetaNetX MNXR103849 Closed in the default model.

36. Fatty Acyl Coenzyme A Desaturase (N-C18:1CoA -> N-C18:2CoA), EC 1.14.99.25
   H+ + NADH + O2 + oleoyl-CoA => (6Z,9Z)-octadecadienoyl-CoA + 2 H2O + NAD+  (cytosol)
   Genes: FADS2
   MetaNetX MNXR97246 Closed in the default model.

37. Fatty-Acyl Coenzyme A Synthase (N-C18:0CoA), EC 2.3.1.86
   3 H+ + malonyl-CoA + 2 NADPH + palmitoyl-CoA => CO2 + CoA + H2O + 2 NADP+ + stearoyl-CoA  (cytosol)
   Evidence: PMID 11756679, 15507492, 2669958
   MetaNetX MNXR99405 Closed in the default model.

38. Stearoyl Coenzyme A Desaturase (N-C18:0CoA -> N-C18:1CoA), EC 1.14.19.1
   H+ + NADH + O2 + stearoyl-CoA => 2 H2O + NAD+ + oleoyl-CoA  (cytosol)
   Genes: SCD
   Evidence: PMID 14967823
   MetaNetX MNXR97243 Closed in the default model.

39. Stearoyl Coenzyme A Desaturase (N-C18:0CoA -> N-C18:1CoA), EC 1.14.19.1
   H+ + NADH + O2 + stearoyl-CoA => 2 H2O + NAD+ + 11-Octadecenoyl Coenzyme A  (cytosol)
   Genes: SCD
   Evidence: PMID 14967823
   MetaNetX MNXR97244 Closed in the default model.

40. Fatty Acyl Coenzyme A Desaturase (N-C18:1CoA -> N-C18:2CoA), EC 1.14.19.1
   H+ + NADH + O2 + 11-Octadecenoyl Coenzyme A => (6Z,9Z)-octadecadienoyl-CoA + 2 H2O + NAD+  (cytosol)
   Genes: FADS2
   MetaNetX MNXR97247 Closed in the default model.

41. Stearoyl Coenzyme A Desaturase (N-C18:0CoA -> N-C18:1CoA), EC 1.14.19.1
   H+ + NADH + O2 + stearoyl-CoA => (2E)-octadecenoyl-CoA + 2 H2O + NAD+  (cytosol)
   Genes: SCD
   Evidence: PMID 14967823
   MetaNetX MNXR97245 Closed in the default model.

42. Fatty Acyl Coenzyme A Desaturase (N-C18:1CoA -> N-C18:2CoA), EC 1.14.99.25
   (2E)-octadecenoyl-CoA + H+ + NADH + O2 => (6Z,9Z)-octadecadienoyl-CoA + 2 H2O + NAD+  (cytosol)
   Genes: FADS2
   MetaNetX MNXR97248

43. Desaturation of Myristic Acid to 9-Tetradecenoic Acid, EC 1.14.19.1
   H+ + myristoyl-CoA + NADH + O2 => 2 H2O + NAD+ + Tetradecenoyl Coenzyme A (N-C14:1)  (cytosol)
   Genes: FADS2 Closed in the default model.

44. B-Ketoacyl Synthetase (Palmitate, N-C16:0), EC 2.3.1.85
   acetyl-CoA + 20 H+ + 7 malonyl-CoA + 14 NADPH => 7 CO2 + 8 CoA + 6 H2O + 14 NADP+ + palmitate  (cytosol)
   Evidence: PMID 11756679, 15507492, 2669958
   MetaNetX MNXR100924 Closed in the default model.

45. (3R)-3-Hydroxytetradecanoyl-[Acyl-Carrier-Protein]:NADP+ Oxidoreductase Fatty Acid Biosynthesis, EC 2.3.1.85
   HMA + NADP+ => 3-oxotetradecanoyl-[ACP] + H+ + NADPH  (cytosol)
   Genes: FASN
   Evidence: PMID 11750882, 4452359, 6137188, 7567999, 7834997, 8962082 Closed in the default model.

46. RE0569E
   H+ + malonyl-CoA + eicosanoyl-CoA => CO2 + CoA + 3-oxodocosanoyl-CoA  (extracellular)
   Genes: LOXL2
   Evidence: PMID 10479480
   Rhea 35328, 35327; MetaNetX MNXR103454 Closed in the default model.

47. RE3241R, EC 2.3.1.16
   H+ + malonyl-CoA + palmitoleoyl-CoA => CO2 + CoA + 3-Oxo-Cis-9-Octadecenoyl Coenzyme A  (endoplasmic reticulum)
   Genes: ELOVL5 or ELOVL1 or ELOVL6 or ELOVL2
   Evidence: PMID 10970790
   MetaNetX MNXR103846

48. RE3242R, EC 4.2.1.17
   H+ + NADPH + 3-Oxo-Cis-9-Octadecenoyl Coenzyme A <=> NADP+ + 3(S)-Hydroxy-Cis-9-Octadecenoyl Coenzyme A  (endoplasmic reticulum)
   Genes: ELOVL1
   Evidence: PMID 10970790
   MetaNetX MNXR103847

49. RE3243R, EC 4.2.1.17
   3(S)-Hydroxy-Cis-9-Octadecenoyl Coenzyme A <=> H2O + Trans,Cis-2,9-Octadecadienoyl Coenzyme A  (endoplasmic reticulum)
   Genes: ELOVL1
   Evidence: PMID 10970790, 11567032, 2114179
   MetaNetX MNXR103848

50. RE3244R
   H+ + NADPH + Trans,Cis-2,9-Octadecadienoyl Coenzyme A <=> NADP+ + oleoyl-CoA  (endoplasmic reticulum)
   Genes: ELOVL1
   Evidence: PMID 10970790
   MetaNetX MNXR103849

51. RE3224R
   H+ + malonyl-CoA + oleoyl-CoA => CO2 + CoA + 3-oxo-11-cis-eicosenoyl-CoA  (endoplasmic reticulum)
   Genes: ELOVL5 or ELOVL1 or ELOVL6 or ELOVL2
   Evidence: PMID 10970790
   MetaNetX MNXR103830

52. RE3227R
   H+ + NADPH + 3-oxo-11-cis-eicosenoyl-CoA <=> NADP+ + 3(S)-hydroxy-11-cis-eicosenoyl-CoA  (endoplasmic reticulum)
   Genes: ELOVL1
   Evidence: PMID 10970790
   MetaNetX MNXR103833

53. RE3228R
   3(S)-hydroxy-11-cis-eicosenoyl-CoA <=> H2O + trans,cis-2,11-eicosadienoyl-CoA  (endoplasmic reticulum)
   Genes: ELOVL1
   Evidence: PMID 10970790
   MetaNetX MNXR103834

54. RE3229R
   H+ + NADPH + trans,cis-2,11-eicosadienoyl-CoA <=> (11Z)-eicosenoyl-CoA + NADP+  (endoplasmic reticulum)
   Genes: ELOVL1
   Evidence: PMID 10970790
   MetaNetX MNXR103835

55. RE3225R
   (11Z)-eicosenoyl-CoA + H+ + malonyl-CoA => CO2 + CoA + 3-oxo-13cis-docosenoyl-CoA  (endoplasmic reticulum)
   Genes: ELOVL5 or ELOVL1 or ELOVL6 or ELOVL2
   Evidence: PMID 10970790
   MetaNetX MNXR103831

56. RE3230R
   H+ + NADPH + 3-oxo-13cis-docosenoyl-CoA <=> NADP+ + 3(S)-hydroxy-13-cis-docosenoyl-CoA  (endoplasmic reticulum)
   Genes: ELOVL1
   Evidence: PMID 10970790
   MetaNetX MNXR103836

57. RE3231R
   3(S)-hydroxy-13-cis-docosenoyl-CoA <=> H2O + trans,cis-2,13-docosadienoyl-CoA  (endoplasmic reticulum)
   Genes: ELOVL1
   Evidence: PMID 10970790
   MetaNetX MNXR103837

58. RE3232R
   H+ + NADPH + trans,cis-2,13-docosadienoyl-CoA <=> (13Z)-docosenoyl-CoA + NADP+  (endoplasmic reticulum)
   Genes: ELOVL1
   Evidence: PMID 10970790
   MetaNetX MNXR103838

59. RE3226R
   (13Z)-docosenoyl-CoA + H+ + malonyl-CoA => CO2 + CoA + 3-oxo-cis-15-tetracosaenoyl-CoA  (endoplasmic reticulum)
   Genes: ELOVL5 or ELOVL1 or ELOVL6 or ELOVL2
   Evidence: PMID 10970790
   MetaNetX MNXR103832

60. RE3234R, EC 1.1.1.35
   H+ + NADPH + 3-oxo-cis-15-tetracosaenoyl-CoA <=> NADP+ + 3(S)-hydroxy-cis-15-tetracosaenoyl-CoA  (endoplasmic reticulum)
   Genes: ELOVL1
   Evidence: PMID 10970790
   MetaNetX MNXR103840

61. RE3235R, EC 1.1.1.35
   3(S)-hydroxy-cis-15-tetracosaenoyl-CoA <=> H2O + trans,cis-2,15-tetracosadienoyl-CoA  (endoplasmic reticulum)
   Genes: ELOVL1
   Evidence: PMID 10970790
   MetaNetX MNXR103841

62. RE3236R
   H+ + NADPH + trans,cis-2,15-tetracosadienoyl-CoA <=> (15Z)-tetracosenoyl-CoA + NADP+  (endoplasmic reticulum)
   Genes: ELOVL1
   Evidence: PMID 10970790
   MetaNetX MNXR103842

Subsystem: Fatty acid biosynthesis